Inositol phosphate metabolism in Homo sapiens (part 2 of 2)
Subsystem of ecModel_batch (SysBioChalmers/EnzymeConstrained_humanModels), a genome-scale metabolic model of Homo sapiens. It holds 307 reactions and 82 genes.

- pmet_HMR_7652 [cytosol] + 7.3099e-06 prot_Q6PFW1 [extracellular] => 5-pp-inspP5 [cytosol] + ADP [cytosol]. (No4), encoded by PPIP5K1.
- pmet_HMR_7652 [cytosol] + 0.0092593 prot_Q92551 [extracellular] => 5-pp-inspP5 [cytosol] + ADP [cytosol]. (No5), encoded by IP6K1.
- 1D-myo-inositol-1,3,4,5-tetrakisphosphate + H2O => pmet_HMR_6565 in the cytosol. (arm), encoded by INPP5A or INPP5K or INPP5D.
- 9.6848e-07 prot_Q14642 [extracellular] + pmet_HMR_6565 [cytosol] => 1D-myo-inositol-1,3,4-trisphosphate [cytosol] + Pi [cytosol]. (No1), encoded by INPP5A.
- 1D-myo-inositol-1,3,4-trisphosphate [cytosol] + ATP [cytosol] + 7.7809e-07 prot_Q13572 [extracellular] => 1D-myo-inositol-1,3,4,5-tetrakisphosphate [cytosol] + ADP [cytosol] + H+ [cytosol]. (No1), encoded by ITPK1.
- 1D-myo-inositol-1,3,4-trisphosphate [cytosol] + ATP [cytosol] + 7.7809e-07 prot_Q13572 [extracellular] => 1D-myo-inositol-1,3,4,6-tetrakisphosphate [cytosol] + ADP [cytosol] + H+ [cytosol]. (No1), encoded by ITPK1.
- 1D-myo-inositol-1,3,4,6-tetrakisphosphate [cytosol] + ATP [cytosol] + 0.00014119 prot_Q8NFU5 [extracellular] => 1D-myo-inositol-1,3,4,5,6-pentakisphosphate [cytosol] + ADP [cytosol] + H+ [cytosol]. (No1), encoded by IPMK.
- 1D-myo-inositol-1,3,4-trisphosphate [cytosol] + H2O [cytosol] + 3.0547e-05 prot_P49441 [extracellular] => 1D-myo-inositol-3,4-bisphosphate [cytosol] + Pi [cytosol]. (No1), encoded by INPP1.
- 1D-myo-inositol-3,4-bisphosphate [cytosol] + H2O [cytosol] + 2.8607e-07 prot_Q96PE3 [extracellular] => 1D-myo-inositol-3-phosphate [cytosol] + Pi [cytosol]. (No1), encoded by INPP4A.
- 9.6848e-07 prot_Q9BT40 [extracellular] + pmet_HMR_6565 [cytosol] => 1D-myo-inositol-1,3,4-trisphosphate [cytosol] + Pi [cytosol]. (No2), encoded by INPP5K.
- pmet_HMR_6565 [cytosol] + 2.8607e-07 prot_Q92835 [extracellular] => 1D-myo-inositol-1,3,4-trisphosphate [cytosol] + Pi [cytosol]. (No3), encoded by INPP5D.
- pmet_HMR_6563 [cytosol] + 0.00025253 prot_P23677 [extracellular] => 1D-myo-inositol-1,3,4,5-tetrakisphosphate [cytosol] + ADP [cytosol] + H+ [cytosol]. (No2), encoded by ITPKA.
- 3.2051e-07 prot_P19174 [extracellular] + pmet_HMR_6559 [cytosol] => 1,2-diacylglycerol-LD-PI pool [cytosol] + D-myo-inositol-1,4,5-trisphosphate [cytosol] + H+ [cytosol]. (No2), encoded by PLCG1.
- 3.2051e-07 prot_Q00722 [extracellular] + pmet_HMR_6559 [cytosol] => 1,2-diacylglycerol-LD-PI pool [cytosol] + D-myo-inositol-1,4,5-trisphosphate [cytosol] + H+ [cytosol]. (No3), encoded by PLCB2.
- 3.2051e-07 prot_Q01970 [extracellular] + pmet_HMR_6559 [cytosol] => 1,2-diacylglycerol-LD-PI pool [cytosol] + D-myo-inositol-1,4,5-trisphosphate [cytosol] + H+ [cytosol]. (No4), encoded by PLCB3.
- 3.2051e-07 prot_Q9UPR0 [extracellular] + pmet_HMR_6559 [cytosol] => 1,2-diacylglycerol-LD-PI pool [cytosol] + D-myo-inositol-1,4,5-trisphosphate [cytosol] + H+ [cytosol]. (No5), encoded by PLCL2.
- 3.2051e-07 prot_Q8N3E9 [extracellular] + pmet_HMR_6559 [cytosol] => 1,2-diacylglycerol-LD-PI pool [cytosol] + D-myo-inositol-1,4,5-trisphosphate [cytosol] + H+ [cytosol]. (No6), encoded by PLCD3.
- 3.2051e-07 prot_Q9NQ66 [extracellular] + pmet_HMR_6559 [cytosol] => 1,2-diacylglycerol-LD-PI pool [cytosol] + D-myo-inositol-1,4,5-trisphosphate [cytosol] + H+ [cytosol]. (No7), encoded by ENSG00000182621.
- 3.2051e-07 prot_P16885 [extracellular] + pmet_HMR_6559 [cytosol] => 1,2-diacylglycerol-LD-PI pool [cytosol] + D-myo-inositol-1,4,5-trisphosphate [cytosol] + H+ [cytosol]. (No8), encoded by ENSG00000197943.
- 3.2051e-07 prot_Q0VAA5 [extracellular] + pmet_HMR_6559 [cytosol] => 1,2-diacylglycerol-LD-PI pool [cytosol] + D-myo-inositol-1,4,5-trisphosphate [cytosol] + H+ [cytosol]. (No9), encoded by PLCXD2.
- 0.00060106 prot_O60331 [extracellular] + pmet_HMR_6595 [cytosol] => ADP [cytosol] + H+ [cytosol] + phosphatidylinositol-3,4,5-trisphosphate [cytosol]. (No2), encoded by PIP5K1C.
- pmet_HMR_6553 [cytosol] + 2.8607e-07 prot_Q86T03 [extracellular] => 1-phosphatidyl-1D-myo-inositol-5-phosphate [cytosol] + Pi [cytosol]. (No2), encoded by PIP4P1.
- pmet_HMR_6551 [cytosol] + 0.00060106 prot_O60331 [extracellular] => ADP [cytosol] + H+ [cytosol] + phosphatidylinositol-4,5-bisphosphate [cytosol]. (No2), encoded by PIP5K1C.
- 1-phosphatidyl-1D-myo-inositol-4-phosphate + H2O => pmet_HMR_8822 in the cytosol. (arm), encoded by PLCB4 or PLCG1 or PLCB2 or PLCB3 or PLCL2 or PLCD3 or ENSG00000182621 or ENSG00000197943 or PLCXD2.
- 3.2051e-07 prot_Q15147 [extracellular] + pmet_HMR_8822 [cytosol] => 1,2-diacylglycerol-LD-PI pool [cytosol] + 1D-myo-inositol-1,4-bisphosphate [cytosol] + H+ [cytosol]. (No1), encoded by PLCB4.
- 3.2051e-07 prot_P19174 [extracellular] + pmet_HMR_8822 [cytosol] => 1,2-diacylglycerol-LD-PI pool [cytosol] + 1D-myo-inositol-1,4-bisphosphate [cytosol] + H+ [cytosol]. (No2), encoded by PLCG1.
- 3.2051e-07 prot_Q00722 [extracellular] + pmet_HMR_8822 [cytosol] => 1,2-diacylglycerol-LD-PI pool [cytosol] + 1D-myo-inositol-1,4-bisphosphate [cytosol] + H+ [cytosol]. (No3), encoded by PLCB2.
- 3.2051e-07 prot_Q01970 [extracellular] + pmet_HMR_8822 [cytosol] => 1,2-diacylglycerol-LD-PI pool [cytosol] + 1D-myo-inositol-1,4-bisphosphate [cytosol] + H+ [cytosol]. (No4), encoded by PLCB3.
- 3.2051e-07 prot_Q9UPR0 [extracellular] + pmet_HMR_8822 [cytosol] => 1,2-diacylglycerol-LD-PI pool [cytosol] + 1D-myo-inositol-1,4-bisphosphate [cytosol] + H+ [cytosol]. (No5), encoded by PLCL2.
- 3.2051e-07 prot_Q8N3E9 [extracellular] + pmet_HMR_8822 [cytosol] => 1,2-diacylglycerol-LD-PI pool [cytosol] + 1D-myo-inositol-1,4-bisphosphate [cytosol] + H+ [cytosol]. (No6), encoded by PLCD3.
- 3.2051e-07 prot_Q9NQ66 [extracellular] + pmet_HMR_8822 [cytosol] => 1,2-diacylglycerol-LD-PI pool [cytosol] + 1D-myo-inositol-1,4-bisphosphate [cytosol] + H+ [cytosol]. (No7), encoded by ENSG00000182621.
- 3.2051e-07 prot_P16885 [extracellular] + pmet_HMR_8822 [cytosol] => 1,2-diacylglycerol-LD-PI pool [cytosol] + 1D-myo-inositol-1,4-bisphosphate [cytosol] + H+ [cytosol]. (No8), encoded by ENSG00000197943.
- 3.2051e-07 prot_Q0VAA5 [extracellular] + pmet_HMR_8822 [cytosol] => 1,2-diacylglycerol-LD-PI pool [cytosol] + 1D-myo-inositol-1,4-bisphosphate [cytosol] + H+ [cytosol]. (No9), encoded by PLCXD2.
- 0.00060106 prot_O60331 [extracellular] + pmet_HMR_8813 [cytosol] => 1-phosphatidyl-1D-myo-inositol-3,4-bisphosphate [cytosol] + ADP [cytosol] + H+ [cytosol]. (No2), encoded by PIP5K1C.
- 1-phosphatidyl-1D-myo-inositol-3-phosphate + ATP => pmet_HMR_8815 in the cytosol. (arm), encoded by PIP5K1A or PIP5K1C.
- 0.00060106 prot_Q99755 [extracellular] + pmet_HMR_8815 [cytosol] => ADP [cytosol] + H+ [cytosol] + phosphatidylinositol-3,5-bisphosphate [cytosol]. (No1), encoded by PIP5K1A.
- 0.00060106 prot_O60331 [extracellular] + pmet_HMR_8815 [cytosol] => ADP [cytosol] + H+ [cytosol] + phosphatidylinositol-3,5-bisphosphate [cytosol]. (No2), encoded by PIP5K1C.
- pmet_HMR_6545 [cytosol] + 1.5432e-05 prot_Q9NRX4 [extracellular] => 1-phosphatidyl-1D-myo-inositol-3-phosphate [cytosol] + Pi [cytosol]. (No2), encoded by PHPT1.
- pmet_HMR_6545 [cytosol] + 2.8607e-07 prot_Q13613 [extracellular] => 1-phosphatidyl-1D-myo-inositol-3-phosphate [cytosol] + Pi [cytosol]. (No3), encoded by MTMR1.
- pmet_HMR_6545 [cytosol] + 2.8607e-07 prot_Q13614 [extracellular] => 1-phosphatidyl-1D-myo-inositol-3-phosphate [cytosol] + Pi [cytosol]. (No4), encoded by MTMR2.
- pmet_HMR_6545 [cytosol] + 2.8607e-07 prot_Q63HR2 [extracellular] => 1-phosphatidyl-1D-myo-inositol-3-phosphate [cytosol] + Pi [cytosol]. (No5), encoded by TNS2.
- pmet_HMR_6545 [cytosol] + 2.8607e-07 prot_Q86UY8 [extracellular] => 1-phosphatidyl-1D-myo-inositol-3-phosphate [cytosol] + Pi [cytosol]. (No6), encoded by NT5DC3.
- pmet_HMR_6545 [cytosol] + 2.8607e-07 prot_Q92562 [extracellular] => 1-phosphatidyl-1D-myo-inositol-3-phosphate [cytosol] + Pi [cytosol]. (No7), encoded by FIG4.
- 2.8607e-07 prot_Q8TCD5 [extracellular] + pmet_HMR_6545 [cytosol] => 1-phosphatidyl-1D-myo-inositol-3-phosphate [cytosol] + Pi [cytosol]. (No8), encoded by NT5C.
- 2.8607e-07 prot_Q9BX95 [extracellular] + pmet_HMR_6545 [cytosol] => 1-phosphatidyl-1D-myo-inositol-3-phosphate [cytosol] + Pi [cytosol]. (No9), encoded by SGPP1.
- pmet_HMR_6545 [cytosol] + 2.8607e-07 prot_Q05D32 [extracellular] => 1-phosphatidyl-1D-myo-inositol-3-phosphate [cytosol] + Pi [cytosol]. (No10), encoded by CTDSPL2.
- pmet_HMR_6545 [cytosol] + 2.8607e-07 prot_Q9Y217 [extracellular] => 1-phosphatidyl-1D-myo-inositol-3-phosphate [cytosol] + Pi [cytosol]. (No11), encoded by MTMR6.
- 2.8607e-07 prot_O75319 [extracellular] + pmet_HMR_6545 [cytosol] => 1-phosphatidyl-1D-myo-inositol-3-phosphate [cytosol] + Pi [cytosol]. (No12), encoded by DUSP11.
- 2.8607e-07 prot_A2A3K4 [extracellular] + pmet_HMR_6545 [cytosol] => 1-phosphatidyl-1D-myo-inositol-3-phosphate [cytosol] + Pi [cytosol]. (No13), encoded by PTPDC1.
- pmet_HMR_6545 [cytosol] + 2.8607e-07 prot_Q8IWX5 [extracellular] => 1-phosphatidyl-1D-myo-inositol-3-phosphate [cytosol] + Pi [cytosol]. (No14), encoded by SGPP2.
- pmet_HMR_6545 [cytosol] + 2.8607e-07 prot_Q8NCE2 [extracellular] => 1-phosphatidyl-1D-myo-inositol-3-phosphate [cytosol] + Pi [cytosol]. (No15), encoded by MTMR14.
- pmet_HMR_6545 [cytosol] + 2.8607e-07 prot_O15357 [extracellular] => 1-phosphatidyl-1D-myo-inositol-3-phosphate [cytosol] + Pi [cytosol]. (No16), encoded by INPPL1.
- pmet_HMR_6545 [cytosol] + 0.00019841 prot_Q10713 [extracellular] => 1-phosphatidyl-1D-myo-inositol-3-phosphate [cytosol] + Pi [cytosol]. (No17), encoded by PMPCA.
- pmet_HMR_6545 [cytosol] + 1.712e-05 prot_Q9Y2H2 [extracellular] => 1-phosphatidyl-1D-myo-inositol-3-phosphate [cytosol] + Pi [cytosol]. (No18), encoded by INPP5F.
- 2.8607e-07 prot_Q9NPB1 [extracellular] + pmet_HMR_6545 [cytosol] => 1-phosphatidyl-1D-myo-inositol-3-phosphate [cytosol] + Pi [cytosol]. (No19), encoded by NT5M.
- pmet_HMR_6545 [cytosol] + 2.8607e-07 prot_Q8IY26 [extracellular] => 1-phosphatidyl-1D-myo-inositol-3-phosphate [cytosol] + Pi [cytosol]. (No20), encoded by PLPP6.
- pmet_HMR_6545 [cytosol] + 2.8607e-07 prot_Q9NTJ5 [extracellular] => 1-phosphatidyl-1D-myo-inositol-3-phosphate [cytosol] + Pi [cytosol]. (No21), encoded by SACM1L.
- pmet_HMR_6545 [cytosol] + 2.8607e-07 prot_Q86V88 [extracellular] => 1-phosphatidyl-1D-myo-inositol-3-phosphate [cytosol] + Pi [cytosol]. (No22), encoded by MDP1.
- pmet_HMR_6552 [cytosol] + 0.00012816 prot_Q01968 [extracellular] => 1-phosphatidyl-1D-myo-inositol-4-phosphate [cytosol] + Pi [cytosol]. (No2), encoded by OCRL.
- pmet_HMR_6552 [cytosol] + 0.00012816 prot_Q9NRR6 [extracellular] => 1-phosphatidyl-1D-myo-inositol-4-phosphate [cytosol] + Pi [cytosol]. (No3), encoded by INPP5E.
- pmet_HMR_6552 [cytosol] + 0.00012816 prot_O43426 [extracellular] => 1-phosphatidyl-1D-myo-inositol-4-phosphate [cytosol] + Pi [cytosol]. (No4), encoded by SYNJ1.
- pmet_HMR_6552 [cytosol] + 0.00012816 prot_P32019 [extracellular] => 1-phosphatidyl-1D-myo-inositol-4-phosphate [cytosol] + Pi [cytosol]. (No5), encoded by INPP5B.
- pmet_HMR_6554 [cytosol] + 0.026455 prot_Q8TBX8 [extracellular] => ADP [cytosol] + H+ [cytosol] + phosphatidylinositol-4,5-bisphosphate [cytosol]. (No2), encoded by PIP4K2C.
- pmet_HMR_6554 [cytosol] + 0.026455 prot_P78356 [extracellular] => ADP [cytosol] + H+ [cytosol] + phosphatidylinositol-4,5-bisphosphate [cytosol]. (No3), encoded by PIP4K2B.
- 0.00060106 prot_O60331 [extracellular] + pmet_HMR_6579 [cytosol] => 1-phosphatidyl-1D-myo-inositol-5-phosphate [cytosol] + ADP [cytosol] + H+ [cytosol]. (No2), encoded by PIP5K1C.
- 1.5432e-05 prot_Q9NRX4 [extracellular] + pmet_HMR_6547 [cytosol] => PI pool [cytosol] + Pi [cytosol]. (No2), encoded by PHPT1.
- 2.8607e-07 prot_Q13613 [extracellular] + pmet_HMR_6547 [cytosol] => PI pool [cytosol] + Pi [cytosol]. (No3), encoded by MTMR1.
- 2.8607e-07 prot_Q13614 [extracellular] + pmet_HMR_6547 [cytosol] => PI pool [cytosol] + Pi [cytosol]. (No4), encoded by MTMR2.
- 2.8607e-07 prot_Q63HR2 [extracellular] + pmet_HMR_6547 [cytosol] => PI pool [cytosol] + Pi [cytosol]. (No5), encoded by TNS2.
- 2.8607e-07 prot_Q86UY8 [extracellular] + pmet_HMR_6547 [cytosol] => PI pool [cytosol] + Pi [cytosol]. (No6), encoded by NT5DC3.
- 2.8607e-07 prot_Q92562 [extracellular] + pmet_HMR_6547 [cytosol] => PI pool [cytosol] + Pi [cytosol]. (No7), encoded by FIG4.
- 2.8607e-07 prot_Q8TCD5 [extracellular] + pmet_HMR_6547 [cytosol] => PI pool [cytosol] + Pi [cytosol]. (No8), encoded by NT5C.
- 2.8607e-07 prot_Q9BX95 [extracellular] + pmet_HMR_6547 [cytosol] => PI pool [cytosol] + Pi [cytosol]. (No9), encoded by SGPP1.
- 2.8607e-07 prot_Q05D32 [extracellular] + pmet_HMR_6547 [cytosol] => PI pool [cytosol] + Pi [cytosol]. (No10), encoded by CTDSPL2.
- 2.8607e-07 prot_Q9Y217 [extracellular] + pmet_HMR_6547 [cytosol] => PI pool [cytosol] + Pi [cytosol]. (No11), encoded by MTMR6.
- 2.8607e-07 prot_O75319 [extracellular] + pmet_HMR_6547 [cytosol] => PI pool [cytosol] + Pi [cytosol]. (No12), encoded by DUSP11.
- 2.8607e-07 prot_A2A3K4 [extracellular] + pmet_HMR_6547 [cytosol] => PI pool [cytosol] + Pi [cytosol]. (No13), encoded by PTPDC1.
- 2.8607e-07 prot_Q8IWX5 [extracellular] + pmet_HMR_6547 [cytosol] => PI pool [cytosol] + Pi [cytosol]. (No14), encoded by SGPP2.
- 2.8607e-07 prot_Q8NCE2 [extracellular] + pmet_HMR_6547 [cytosol] => PI pool [cytosol] + Pi [cytosol]. (No15), encoded by MTMR14.
- 2.8607e-07 prot_O15357 [extracellular] + pmet_HMR_6547 [cytosol] => PI pool [cytosol] + Pi [cytosol]. (No16), encoded by INPPL1.
- 0.00019841 prot_Q10713 [extracellular] + pmet_HMR_6547 [cytosol] => PI pool [cytosol] + Pi [cytosol]. (No17), encoded by PMPCA.
- 1.712e-05 prot_Q9Y2H2 [extracellular] + pmet_HMR_6547 [cytosol] => PI pool [cytosol] + Pi [cytosol]. (No18), encoded by INPP5F.
- 2.8607e-07 prot_Q9NPB1 [extracellular] + pmet_HMR_6547 [cytosol] => PI pool [cytosol] + Pi [cytosol]. (No19), encoded by NT5M.
- 2.8607e-07 prot_Q8IY26 [extracellular] + pmet_HMR_6547 [cytosol] => PI pool [cytosol] + Pi [cytosol]. (No20), encoded by PLPP6.
- 2.8607e-07 prot_Q9NTJ5 [extracellular] + pmet_HMR_6547 [cytosol] => PI pool [cytosol] + Pi [cytosol]. (No21), encoded by SACM1L.
- 2.8607e-07 prot_Q86V88 [extracellular] + pmet_HMR_6547 [cytosol] => PI pool [cytosol] + Pi [cytosol]. (No22), encoded by MDP1.
- pmet_HMR_6546 [cytosol] + 0.00010028 prot_Q9UBF8 [extracellular] => 1-phosphatidyl-1D-myo-inositol-4-phosphate [cytosol] + ADP [cytosol] + H+ [cytosol]. (No2), encoded by PI4KB.
- pmet_HMR_6546 [cytosol] + 0.00010028 prot_Q9BTU6 [extracellular] => 1-phosphatidyl-1D-myo-inositol-4-phosphate [cytosol] + ADP [cytosol] + H+ [cytosol]. (No3), encoded by PI4K2A.
- pmet_HMR_6546 [cytosol] + 0.00010028 prot_P42356 [extracellular] => 1-phosphatidyl-1D-myo-inositol-4-phosphate [cytosol] + ADP [cytosol] + H+ [cytosol]. (No4), encoded by PI4KA.
- pmet_HMR_6543 [cytosol] + 2.8607e-07 prot_Q13496 [extracellular] => PI pool [cytosol] + Pi [cytosol]. (No2), encoded by MTM1.
- ATP + PI pool => pmet_HMR_6580 in the Golgi apparatus. (arm), encoded by PIP5K1A or PIP5K1C.
- 0.00060106 prot_Q99755 [extracellular] + pmet_HMR_6580 [Golgi apparatus] => 1-phosphatidyl-1D-myo-inositol-5-phosphate [Golgi apparatus] + ADP [Golgi apparatus] + H+ [Golgi apparatus]. (No1), encoded by PIP5K1A.
- 1-phosphatidyl-1D-myo-inositol-5-phosphate [Golgi apparatus] + H2O [Golgi apparatus] + 1.0767e-06 prot_P60484 [extracellular] => PI pool [Golgi apparatus] + Pi [Golgi apparatus]. (No1), encoded by PTEN.
- 0.00060106 prot_O60331 [extracellular] + pmet_HMR_6580 [Golgi apparatus] => 1-phosphatidyl-1D-myo-inositol-5-phosphate [Golgi apparatus] + ADP [Golgi apparatus] + H+ [Golgi apparatus]. (No2), encoded by PIP5K1C.
- ATP + PI pool => pmet_HMR_6581 in the endoplasmic reticulum. (arm), encoded by PIP5K1A or PIP5K1C.
- 0.00060106 prot_Q99755 [extracellular] + pmet_HMR_6581 [endoplasmic reticulum] => 1-phosphatidyl-1D-myo-inositol-5-phosphate [endoplasmic reticulum] + ADP [endoplasmic reticulum] + H+ [endoplasmic reticulum]. (No1), encoded by PIP5K1A.
- 1-phosphatidyl-1D-myo-inositol-5-phosphate [endoplasmic reticulum] + H2O [endoplasmic reticulum] + 1.0767e-06 prot_P60484 [extracellular] => PI pool [endoplasmic reticulum] + Pi [endoplasmic reticulum]. (No1), encoded by PTEN.
- 0.00060106 prot_O60331 [extracellular] + pmet_HMR_6581 [endoplasmic reticulum] => 1-phosphatidyl-1D-myo-inositol-5-phosphate [endoplasmic reticulum] + ADP [endoplasmic reticulum] + H+ [endoplasmic reticulum]. (No2), encoded by PIP5K1C.
- 1D-myo-inositol-1,3,4,5-tetrakisphosphate [nucleus] + ATP [nucleus] + 0.00014119 prot_Q8NFU5 [extracellular] => 1D-myo-inositol-1,3,4,5,6-pentakisphosphate [nucleus] + ADP [nucleus] + H+ [nucleus]. (No1), encoded by IPMK.
- 1D-myo-inositol-1,4,5,6-tetrakisphosphate [nucleus] + ATP [nucleus] + 0.00014119 prot_Q8NFU5 [extracellular] => 1D-myo-inositol-1,3,4,5,6-pentakisphosphate [nucleus] + ADP [nucleus] + H+ [nucleus]. (No1), encoded by IPMK.
- ATP [nucleus] + D-myo-inositol-1,4,5-trisphosphate [nucleus] + 0.00014119 prot_Q8NFU5 [extracellular] => 1D-myo-inositol-1,4,5,6-tetrakisphosphate [nucleus] + ADP [nucleus] + H+ [nucleus]. (No1), encoded by IPMK.
- ATP [nucleus] + D-myo-inositol-1,4,5-trisphosphate [nucleus] + 0.00014119 prot_Q8NFU5 [extracellular] => 1D-myo-inositol-1,3,4,5-tetrakisphosphate [nucleus] + ADP [nucleus] + H+ [nucleus]. (No1), encoded by IPMK.
- H2O [nucleus] + phosphatidylinositol-3,4,5-trisphosphate [nucleus] + 1.0767e-06 prot_P60484 [extracellular] => phosphatidylinositol-4,5-bisphosphate [nucleus] + Pi [nucleus]. (No1), encoded by PTEN.
- ATP + phosphatidylinositol-4,5-bisphosphate => pmet_HMR_8816 in the nucleus. (arm), encoded by PIK3CB or PIK3CA or PIK3CD.
- 7.7809e-07 prot_P42338 [extracellular] + pmet_HMR_8816 [nucleus] => ADP [nucleus] + H+ [nucleus] + phosphatidylinositol-3,4,5-trisphosphate [nucleus]. (No1), encoded by PIK3CB.
- H2O + phosphatidylinositol-3,4,5-trisphosphate => pmet_HMR_8808 in the nucleus. (arm), encoded by INPPL1 or INPP5D.
- 2.8607e-07 prot_O15357 [extracellular] + pmet_HMR_8808 [nucleus] => 1-phosphatidyl-1D-myo-inositol-3,4-bisphosphate [nucleus] + Pi [nucleus]. (No1), encoded by INPPL1.
- 1-phosphatidyl-1D-myo-inositol-3,4-bisphosphate [nucleus] + H2O [nucleus] + 2.8607e-07 prot_Q13496 [extracellular] => 1-phosphatidyl-1D-myo-inositol-4-phosphate [nucleus] + Pi [nucleus]. (No1), encoded by MTM1.
- 1-phosphatidyl-1D-myo-inositol-4-phosphate [nucleus] + ATP [nucleus] + 7.7809e-07 prot_O00443 [extracellular] + 7.7809e-07 prot_O00750 [extracellular] => 1-phosphatidyl-1D-myo-inositol-3,4-bisphosphate [nucleus] + ADP [nucleus] + H+ [nucleus]. (No1), encoded by PIK3C2A and PIK3C2B.
- 1-phosphatidyl-1D-myo-inositol-3,4-bisphosphate [nucleus] + H2O [nucleus] + 2.8607e-07 prot_Q96PE3 [extracellular] => 1-phosphatidyl-1D-myo-inositol-3-phosphate [nucleus] + Pi [nucleus]. (No1), encoded by INPP4A.
- 1-phosphatidyl-1D-myo-inositol-3-phosphate [nucleus] + H2O [nucleus] + 2.8607e-07 prot_Q13496 [extracellular] => PI pool [nucleus] + Pi [nucleus]. (No1), encoded by MTM1.
- ATP [nucleus] + PI pool [nucleus] + 0.015035 prot_Q8NEB9 [extracellular] => 1-phosphatidyl-1D-myo-inositol-3-phosphate [nucleus] + ADP [nucleus] + H+ [nucleus]. (No1), encoded by PIK3C3.
- 1-phosphatidyl-1D-myo-inositol-3-phosphate + ATP => pmet_HMR_8814 in the nucleus. (arm), encoded by PIP5K1A or PIP5K1C.
- 0.00060106 prot_Q99755 [extracellular] + pmet_HMR_8814 [nucleus] => 1-phosphatidyl-1D-myo-inositol-3,4-bisphosphate [nucleus] + ADP [nucleus] + H+ [nucleus]. (No1), encoded by PIP5K1A.
- 1-phosphatidyl-1D-myo-inositol-3,4-bisphosphate + ATP => pmet_HMR_8811 in the nucleus. (arm), encoded by PIP5K1A or PIP5K1C.
- 0.00060106 prot_Q99755 [extracellular] + pmet_HMR_8811 [nucleus] => ADP [nucleus] + H+ [nucleus] + phosphatidylinositol-3,4,5-trisphosphate [nucleus]. (No1), encoded by PIP5K1A.
- 0.00060106 prot_O60331 [extracellular] + pmet_HMR_8811 [nucleus] => ADP [nucleus] + H+ [nucleus] + phosphatidylinositol-3,4,5-trisphosphate [nucleus]. (No2), encoded by PIP5K1C.
- 0.00060106 prot_O60331 [extracellular] + pmet_HMR_8814 [nucleus] => 1-phosphatidyl-1D-myo-inositol-3,4-bisphosphate [nucleus] + ADP [nucleus] + H+ [nucleus]. (No2), encoded by PIP5K1C.
- ATP + PI pool => pmet_HMR_8830 in the nucleus. (arm), encoded by PI4K2B or PI4KB or PI4K2A or PI4KA.
- 0.00010028 prot_Q8TCG2 [extracellular] + pmet_HMR_8830 [nucleus] => 1-phosphatidyl-1D-myo-inositol-4-phosphate [nucleus] + ADP [nucleus] + H+ [nucleus]. (No1), encoded by PI4K2B.
- 1-phosphatidyl-1D-myo-inositol-4-phosphate + ATP => pmet_HMR_8821 in the nucleus. (arm), encoded by PIP5K1A or PIP5K1C.
- 0.00060106 prot_Q99755 [extracellular] + pmet_HMR_8821 [nucleus] => ADP [nucleus] + H+ [nucleus] + phosphatidylinositol-4,5-bisphosphate [nucleus]. (No1), encoded by PIP5K1A.
- H2O + phosphatidylinositol-4,5-bisphosphate => pmet_HMR_8817 in the nucleus. (arm), encoded by SYNJ2 or OCRL or INPP5E or SYNJ1 or INPP5B.
- 0.00012816 prot_O15056 [extracellular] + pmet_HMR_8817 [nucleus] => 1-phosphatidyl-1D-myo-inositol-4-phosphate [nucleus] + Pi [nucleus]. (No1), encoded by SYNJ2.
- 1-phosphatidyl-1D-myo-inositol-4-phosphate [nucleus] + H2O [nucleus] + 3.2051e-07 prot_Q9NQ66 [extracellular] => 1D-myo-inositol-1,4-bisphosphate [nucleus] + H+ [nucleus] + 1,2-diacylglycerol-LD-PI pool [nucleus]. (No1), encoded by ENSG00000182621.
- 0.00012816 prot_Q01968 [extracellular] + pmet_HMR_8817 [nucleus] => 1-phosphatidyl-1D-myo-inositol-4-phosphate [nucleus] + Pi [nucleus]. (No2), encoded by OCRL.
- 0.00012816 prot_Q9NRR6 [extracellular] + pmet_HMR_8817 [nucleus] => 1-phosphatidyl-1D-myo-inositol-4-phosphate [nucleus] + Pi [nucleus]. (No3), encoded by INPP5E.
- 0.00012816 prot_O43426 [extracellular] + pmet_HMR_8817 [nucleus] => 1-phosphatidyl-1D-myo-inositol-4-phosphate [nucleus] + Pi [nucleus]. (No4), encoded by SYNJ1.
- 0.00012816 prot_P32019 [extracellular] + pmet_HMR_8817 [nucleus] => 1-phosphatidyl-1D-myo-inositol-4-phosphate [nucleus] + Pi [nucleus]. (No5), encoded by INPP5B.
- H2O + phosphatidylinositol-4,5-bisphosphate => pmet_HMR_8818 in the nucleus. (arm), encoded by PLCB4 or PLCG1 or PLCB2 or PLCB3 or PLCD3 or ENSG00000182621 or ENSG00000197943.
- 3.2051e-07 prot_Q15147 [extracellular] + pmet_HMR_8818 [nucleus] => D-myo-inositol-1,4,5-trisphosphate [nucleus] + H+ [nucleus] + 1,2-diacylglycerol-LD-PI pool [nucleus]. (No1), encoded by PLCB4.
- 3.2051e-07 prot_P19174 [extracellular] + pmet_HMR_8818 [nucleus] => D-myo-inositol-1,4,5-trisphosphate [nucleus] + H+ [nucleus] + 1,2-diacylglycerol-LD-PI pool [nucleus]. (No2), encoded by PLCG1.
- 3.2051e-07 prot_Q00722 [extracellular] + pmet_HMR_8818 [nucleus] => D-myo-inositol-1,4,5-trisphosphate [nucleus] + H+ [nucleus] + 1,2-diacylglycerol-LD-PI pool [nucleus]. (No3), encoded by PLCB2.
- 3.2051e-07 prot_Q01970 [extracellular] + pmet_HMR_8818 [nucleus] => D-myo-inositol-1,4,5-trisphosphate [nucleus] + H+ [nucleus] + 1,2-diacylglycerol-LD-PI pool [nucleus]. (No4), encoded by PLCB3.
- 3.2051e-07 prot_Q8N3E9 [extracellular] + pmet_HMR_8818 [nucleus] => D-myo-inositol-1,4,5-trisphosphate [nucleus] + H+ [nucleus] + 1,2-diacylglycerol-LD-PI pool [nucleus]. (No5), encoded by PLCD3.
- 3.2051e-07 prot_Q9NQ66 [extracellular] + pmet_HMR_8818 [nucleus] => D-myo-inositol-1,4,5-trisphosphate [nucleus] + H+ [nucleus] + 1,2-diacylglycerol-LD-PI pool [nucleus]. (No6), encoded by ENSG00000182621.
- 3.2051e-07 prot_P16885 [extracellular] + pmet_HMR_8818 [nucleus] => D-myo-inositol-1,4,5-trisphosphate [nucleus] + H+ [nucleus] + 1,2-diacylglycerol-LD-PI pool [nucleus]. (No7), encoded by ENSG00000197943.
- 0.00060106 prot_O60331 [extracellular] + pmet_HMR_8821 [nucleus] => ADP [nucleus] + H+ [nucleus] + phosphatidylinositol-4,5-bisphosphate [nucleus]. (No2), encoded by PIP5K1C.
- 0.00010028 prot_Q9UBF8 [extracellular] + pmet_HMR_8830 [nucleus] => 1-phosphatidyl-1D-myo-inositol-4-phosphate [nucleus] + ADP [nucleus] + H+ [nucleus]. (No2), encoded by PI4KB.
- 0.00010028 prot_Q9BTU6 [extracellular] + pmet_HMR_8830 [nucleus] => 1-phosphatidyl-1D-myo-inositol-4-phosphate [nucleus] + ADP [nucleus] + H+ [nucleus]. (No3), encoded by PI4K2A.
- 0.00010028 prot_P42356 [extracellular] + pmet_HMR_8830 [nucleus] => 1-phosphatidyl-1D-myo-inositol-4-phosphate [nucleus] + ADP [nucleus] + H+ [nucleus]. (No4), encoded by PI4KA.
- ATP + PI pool => pmet_HMR_8831 in the nucleus. (arm), encoded by PIP5K1A or PIP5K1C.
- 0.00060106 prot_Q99755 [extracellular] + pmet_HMR_8831 [nucleus] => 1-phosphatidyl-1D-myo-inositol-5-phosphate [nucleus] + ADP [nucleus] + H+ [nucleus]. (No1), encoded by PIP5K1A.
- 1-phosphatidyl-1D-myo-inositol-5-phosphate + ATP => pmet_HMR_8826 in the nucleus. (arm), encoded by PIP4K2A or PIP4K2C or PIP4K2B.
- 0.026455 prot_P48426 [extracellular] + pmet_HMR_8826 [nucleus] => ADP [nucleus] + H+ [nucleus] + phosphatidylinositol-4,5-bisphosphate [nucleus]. (No1), encoded by PIP4K2A.
- 0.026455 prot_Q8TBX8 [extracellular] + pmet_HMR_8826 [nucleus] => ADP [nucleus] + H+ [nucleus] + phosphatidylinositol-4,5-bisphosphate [nucleus]. (No2), encoded by PIP4K2C.
- 0.026455 prot_P78356 [extracellular] + pmet_HMR_8826 [nucleus] => ADP [nucleus] + H+ [nucleus] + phosphatidylinositol-4,5-bisphosphate [nucleus]. (No3), encoded by PIP4K2B.
- 0.00060106 prot_O60331 [extracellular] + pmet_HMR_8831 [nucleus] => 1-phosphatidyl-1D-myo-inositol-5-phosphate [nucleus] + ADP [nucleus] + H+ [nucleus]. (No2), encoded by PIP5K1C.
- H2O [nucleus] + PI pool [nucleus] + 3.2051e-07 prot_Q9NQ66 [extracellular] => H+ [nucleus] + inositol-1-phosphate [nucleus] + 1,2-diacylglycerol-LD-PI pool [nucleus]. (No1), encoded by ENSG00000182621.
- 2.8607e-07 prot_Q92835 [extracellular] + pmet_HMR_8808 [nucleus] => 1-phosphatidyl-1D-myo-inositol-3,4-bisphosphate [nucleus] + Pi [nucleus]. (No2), encoded by INPP5D.
- 1.7361 prot_P42336 [extracellular] + pmet_HMR_8816 [nucleus] => ADP [nucleus] + H+ [nucleus] + phosphatidylinositol-3,4,5-trisphosphate [nucleus]. (No2), encoded by PIK3CA.
- 7.7809e-07 prot_O00329 [extracellular] + pmet_HMR_8816 [nucleus] => ADP [nucleus] + H+ [nucleus] + phosphatidylinositol-3,4,5-trisphosphate [nucleus]. (No3), encoded by PIK3CD.